Organism: Rattus norvegicus
Category: Metabolic
Propagated by homology from PW016899

Summary:
A triglyceride (TG, triacylglycerol, TAG, or triacylglyceride) is an ester derived from glycerol and three fatty acids. Triglycerides are the main constituents of body fat in humans and other animals, as well as vegetable fat. They are also present in the blood to enable the bidirectional transference of adipose fat and blood glucose from the liver, and are a major component of human skin oils. (Wikipedia) De novo biosynthesis of triglycerides is also known as the phosphatidic acid pathway, and it is mainly associated with the liver and adipose tissue. All membrane-localized enzymes are coloured dark green in the image. First, dihydroxyacetone phosphate (or glycerone phosphate) from glycolysis is used by the cytosolic enzyme glycerol-3-phosphate dehydrogenase [NAD(+)] to synthesize sn-glycerol 3-phosphate. Second, the mitochondrial outer membrane enzyme glycerol-3-phosphate acyltransferase esterifies an acyl-group to the sn-1 position of sn-glycerol 3-phosphate to form 1-acyl-sn-glycerol 3-phosphate (lysophosphatidic acid or LPA). The next three steps are localized to the endoplasmic reticulum membrane. The enzyme 1-acyl-sn-glycerol-3-phosphate acyltransferase converts LPA into phosphatidic acid (1,2-diacyl-sn-glycerol 3-phosphate) by esterifying an acyl-group to the sn-2 position of the glycerol backbone. Next, magnesium-dependent phosphatidate phosphatase catalyzes the conversion of phosphatidic acid into diacylglycerol. Last, the enzyme diacylglycerol O-acyltransferase synthesizes triacylglycerol from diacylglycerol and a fatty acyl-CoA.

Proteins:
Glycerol-3-phosphate dehydrogenase [NAD(+)], cytoplasmic (Gpd1, Q5I0F4)

Metabolites:
Coenzyme A; DG(16:0/14:0/0:0); Dihydroxyacetone phosphate; Glycerol 3-phosphate; Hydrogen Ion; LysoPA(16:0/0:0); NAD; NADH; PA(16:0/14:0); Palmitoleyl-CoA; Phosphate; Tetradecanoyl-CoA ; TG(16:0/14:0/16:1(9Z))[iso6]; Water

Reactions among these elements:
1. Dihydroxyacetone phosphate + NADH => Glycerol 3-phosphate + NAD; enzyme: Glycerol-3-phosphate dehydrogenase [NAD(+)], cytoplasmic
2. LysoPA(16:0/0:0) + Tetradecanoyl-CoA  => Coenzyme A + PA(16:0/14:0); enzyme: 1-Acyl-sn-glycerol-3-phosphate acyltransferase
3. PA(16:0/14:0) + Water => DG(16:0/14:0/0:0) + Phosphate; enzyme: Phosphatidate phosphatase
4. DG(16:0/14:0/0:0) + Palmitoleyl-CoA => TG(16:0/14:0/16:1(9Z))[iso6] + Coenzyme A; enzyme: Diacylglycerol O-acyltransferase

Pathway: De Novo Triacylglycerol Biosynthesis TG(16:0/14:0/16:1(9Z)) (PW168903)